Cardiolipin Biosynthesis CL(15:0/15:0/i-15:0/i-19:0) (SMP0204561)

Organism: Homo sapiens
Category: Metabolite Pathway / Metabolic

Description
Cardiolipin (CL) is an important component of the inner mitochondrial membrane where it constitutes about 20% of the total lipid composition. It is essential for the optimal function of numerous enzymes that are involved in mitochondrial energy metabolism (Wikipedia). Cardiolipin biosynthesis occurs mainly in the mitochondria, but there also exists an alternative synthesis route for CDP-diacylglycerol that takes place in the endoplasmic reticulum. This second route may supplement this pathway. All membrane-localized enzymes are coloured dark green in the image. First, dihydroxyacetone phosphate (or glycerone phosphate) from glycolysis is used by the cytosolic enzyme glycerol-3-phosphate dehydrogenase [NAD(+)] to synthesize sn-glycerol 3-phosphate. Second, the mitochondrial outer membrane enzyme glycerol-3-phosphate acyltransferase esterifies an acyl-group to the sn-1 position of sn-glycerol 3-phosphate to form 1-acyl-sn-glycerol 3-phosphate (lysophosphatidic acid or LPA). Third, the enzyme 1-acyl-sn-glycerol-3-phosphate acyltransferase converts LPA into phosphatidic acid (PA or 1,2-diacyl-sn-glycerol 3-phosphate) by esterifying an acyl-group to the sn-2 position of the glycerol backbone. PA is then transferred to the inner mitochondrial membrane to continue cardiolipin synthesis. Fourth, magnesium-dependent phosphatidate cytidylyltransferase catalyzes the conversion of PA into CDP-diacylglycerol. Fifth, CDP-diacylglycerol--glycerol-3-phosphate 3-phosphatidyltransferase synthesizes phosphatidylglycerophosphate (PGP). Sixth, phosphatidylglycerophosphatase and protein-tyrosine phosphatase dephosphorylates PGP to form phosphatidylglycerol (PG). Last, cardiolipin synthase catalyzes the synthesis of cardiolipin by transferring a phosphatidyl group from a second CDP-diacylglycerol to PG. It requires a divalent metal cation cofactor.

Proteins
Glycerol-3-phosphate dehydrogenase [NAD(+)], cytoplasmic (GPD1, P21695); 1-Acyl-sn-glycerol-3-phosphate acyltransferase epsilon (AGPAT5, Q9NUQ2); Phosphatidate cytidylyltransferase 2 (CDS2, O95674); CDP-diacylglycerol--glycerol-3-phosphate 3-phosphatidyltransferase, mitochondrial (PGS1, Q32NB8); Phosphatidylglycerophosphatase and protein-tyrosine phosphatase 1 (PTPMT1, Q8WUK0); Cardiolipin synthase (CRLS1, Q9UJA2); Glycerol-3-phosphate acyltransferase

Genes in the diagram
GPAM

Metabolites
CDP-DG(15:0/15:0); CDP-DG(i-15:0/i-19:0); Coenzyme A; Cytidine monophosphate; Cytidine triphosphate; Dihydroxyacetone phosphate; Glycerol 3-phosphate; Hydrogen Ion; LysoPA(15:0/0:0); NAD; NADH; PA(15:0/15:0); Pentadecanoyl-CoA; PG(16:0/16:0); PGP(15:0/15:0); Phosphate; Pyrophosphate; Water

Reactions among these elements
1. Dihydroxyacetone phosphate + NADH => Glycerol 3-phosphate + NAD; enzyme: Glycerol-3-phosphate dehydrogenase [NAD(+)], cytoplasmic (GPD1)
2. CDP-DG(15:0/15:0) + Glycerol 3-phosphate => PGP(15:0/15:0) + Cytidine monophosphate; enzyme: CDP-diacylglycerol--glycerol-3-phosphate 3-phosphatidyltransferase, mitochondrial
3. Pentadecanoyl-CoA + Glycerol 3-phosphate => Coenzyme A + LysoPA(15:0/0:0); enzyme: Glycerol-3-phosphate acyltransferase (GPAM), glycerol-3-phosphate acyltransferase
4. LysoPA(15:0/0:0) + Pentadecanoyl-CoA => Coenzyme A + PA(15:0/15:0); enzyme: 1-Acyl-sn-glycerol-3-phosphate acyltransferase epsilon

References
PMID 16678169, PMID 21173190, PMID 22409430, PMID 18238778, PMID 24549054, PMID 7772607, PMID 14702039, PMID 17974005